KBase model GCF_000304455.1: Transport
Organism: Cardinium endosymbiont cEper1 of Encarsia pergandiella
28 reactions and 7 genes.
The model file names no subsystems; reactions are grouped by the subsystem or pathway that their identifiers have in BiGG, VMH, KEGG or MetaCyc, so a group may be only a fragment of its pathway.

1. oligopeptide-transporting ATPase (rxn05542_c0), EC 3.6.3.23, 3.A.1.5.-
   H2O [cytosol] + ATP [cytosol] + L-alanylglycine [extracellular space] → ADP [cytosol] + Phosphate [cytosol] + H+ [cytosol] + L-alanylglycine [cytosol]
   Genes: AL022_RS01115 or AL022_RS01120 or AL022_RS01135

2. Dipeptide transport via ABC system (ala-thr) (rxn05545_c0), EC 3.A.1.5.-
   H2O [cytosol] + ATP [cytosol] + ala-L-Thr-L [extracellular space] → ADP [cytosol] + Phosphate [cytosol] + H+ [cytosol] + ala-L-Thr-L [cytosol]
   Genes: AL022_RS01115 or AL022_RS01120 or AL022_RS01135

3. Dipeptide transport via ABC system (ala-glu) (rxn05541_c0), EC 3.A.1.5.-
   H2O [cytosol] + ATP [cytosol] + ala-L-glu-L [extracellular space] → ADP [cytosol] + Phosphate [cytosol] + H+ [cytosol] + ala-L-glu-L [cytosol]
   Genes: AL022_RS01115 or AL022_RS01120 or AL022_RS01135

4. oligopeptide-transporting ATPase (rxn05539_c0), EC 3.6.3.23, 3.A.1.5.-
   H2O [cytosol] + ATP [cytosol] + Cys-Gly [extracellular space] → ADP [cytosol] + Phosphate [cytosol] + H+ [cytosol] + Cys-Gly [cytosol]
   Genes: AL022_RS01115 or AL022_RS01120 or AL022_RS01135

5. oligopeptide-transporting ATPase (rxn05535_c0), EC 3.6.3.23, 3.A.1.5.-
   H2O [cytosol] + ATP [cytosol] + Gly-Met [extracellular space] → ADP [cytosol] + Phosphate [cytosol] + H+ [cytosol] + Gly-Met [cytosol]
   Genes: AL022_RS01115 or AL022_RS01120 or AL022_RS01135

6. oligopeptide-transporting ATPase (rxn05533_c0), EC 3.6.3.23, 3.A.1.5.-
   H2O [cytosol] + ATP [cytosol] + ala-L-asp-L [extracellular space] → ADP [cytosol] + Phosphate [cytosol] + H+ [cytosol] + ala-L-asp-L [cytosol]
   Genes: AL022_RS01115 or AL022_RS01120 or AL022_RS01135

7. Gly-Phe ABC transporters (rxn12850_c0), EC 3.A.1.5.-
   H2O [cytosol] + ATP [cytosol] + Gly-Phe [extracellular space] → ADP [cytosol] + Phosphate [cytosol] + H+ [cytosol] + Gly-Phe [cytosol]
   Genes: AL022_RS01115 or AL022_RS01120 or AL022_RS01135

8. Gly-Cys ABC transporters (rxn12848_c0), EC 3.A.1.5.-
   H2O [cytosol] + ATP [cytosol] + Gly-Cys [extracellular space] → ADP [cytosol] + Phosphate [cytosol] + H+ [cytosol] + Gly-Cys [cytosol]
   Genes: AL022_RS01115 or AL022_RS01120 or AL022_RS01135

9. oligopeptide-transporting ATPase (rxn05547_c0), EC 3.6.3.23, 3.A.1.5.-
   H2O [cytosol] + ATP [cytosol] + Gly-Gln [extracellular space] → ADP [cytosol] + Phosphate [cytosol] + H+ [cytosol] + Gly-Gln [cytosol]
   Genes: AL022_RS01115 or AL022_RS01120 or AL022_RS01135

10. Mg2+-importing ATPase (rxn10571_c0), EC 3.6.3.2, 7.2.2.m
   H2O [cytosol] + ATP [cytosol] + Mg [extracellular space] → ADP [cytosol] + Phosphate [cytosol] + H+ [cytosol] + Mg [cytosol]

11. Gly-Try ABC transporters (rxn12851_c0), EC 3.A.1.5.-
   H2O [cytosol] + ATP [cytosol] + Gly-Tyr [extracellular space] → ADP [cytosol] + Phosphate [cytosol] + H+ [cytosol] + Gly-Tyr [cytosol]
   Genes: AL022_RS01115 or AL022_RS01120 or AL022_RS01135

12. oligopeptide-transporting ATPase (rxn05544_c0), EC 3.6.3.23, 3.A.1.5.-
   H2O [cytosol] + ATP [cytosol] + Ala-Leu [extracellular space] → ADP [cytosol] + Phosphate [cytosol] + H+ [cytosol] + Ala-Leu [cytosol]
   Genes: AL022_RS01115 or AL022_RS01120 or AL022_RS01135

13. oligopeptide-transporting ATPase (rxn05537_c0), EC 3.6.3.23
   H2O [cytosol] + ATP [cytosol] + gly-asp-L [extracellular space] → ADP [cytosol] + Phosphate [cytosol] + H+ [cytosol] + gly-asp-L [cytosol]
   Genes: AL022_RS01115 or AL022_RS01120 or AL022_RS01135

14. Dipeptide transport via ABC system (gly-pro-L) (rxn05538_c0), EC 3.A.1.5.-
   H2O [cytosol] + ATP [cytosol] + gly-pro-L [extracellular space] → ADP [cytosol] + Phosphate [cytosol] + H+ [cytosol] + gly-pro-L [cytosol]
   Genes: AL022_RS01115 or AL022_RS01120 or AL022_RS01135

15. Gly-Leu ABC transporters (rxn12849_c0), EC 3.A.1.5.-
   H2O [cytosol] + ATP [cytosol] + Gly-Leu [extracellular space] → ADP [cytosol] + Phosphate [cytosol] + H+ [cytosol] + Gly-Leu [cytosol]
   Genes: AL022_RS01115 or AL022_RS01120 or AL022_RS01135

16. ABC-type manganese permease complex (rxn05149_c0), EC 3.6.3.35, 3.A.1.15.-, 7.2.2.c
   H2O [cytosol] + ATP [cytosol] + Mn2+ [extracellular space] → ADP [cytosol] + Phosphate [cytosol] + Mn2+ [cytosol] + H+ [cytosol]
   Genes: AL022_RS03295 and AL022_RS03300 and AL022_RS00970 and AL022_RS03305

17. O2 transport via diffusion (rxn05468_c0)
   O2 [extracellular space] ⇌ O2 [cytosol]

18. Dipeptide transport via ABC system (gly-glu) (rxn05534_c0)
   H2O [cytosol] + ATP [cytosol] + gly-glu-L [extracellular space] → ADP [cytosol] + Phosphate [cytosol] + H+ [cytosol] + gly-glu-L [cytosol]
   Genes: AL022_RS01115 or AL022_RS01120 or AL022_RS01135

19. oligopeptide-transporting ATPase (rxn05540_c0), EC 3.6.3.23, 3.A.1.5.-
   H2O [cytosol] + ATP [cytosol] + Ala-Gln [extracellular space] → ADP [cytosol] + Phosphate [cytosol] + H+ [cytosol] + Ala-Gln [cytosol]
   Genes: AL022_RS01115 or AL022_RS01120 or AL022_RS01135

20. Dipeptide transport via ABC system (met-ala) (rxn05536_c0), EC 3.A.1.5.-
   H2O [cytosol] + ATP [cytosol] + met-L-ala-L [extracellular space] → ADP [cytosol] + Phosphate [cytosol] + H+ [cytosol] + met-L-ala-L [cytosol]
   Genes: AL022_RS01115 or AL022_RS01120 or AL022_RS01135

21. Dipeptide transport via ABC system (gly-asn) (rxn05546_c0), EC 3.A.1.5.-
   H2O [cytosol] + ATP [cytosol] + gly-asn-L [extracellular space] → ADP [cytosol] + Phosphate [cytosol] + H+ [cytosol] + gly-asn-L [cytosol]
   Genes: AL022_RS01115 or AL022_RS01120 or AL022_RS01135

22. oligopeptide-transporting ATPase (rxn05543_c0), EC 3.6.3.23, 3.A.1.5.-
   H2O [cytosol] + ATP [cytosol] + Ala-His [extracellular space] → ADP [cytosol] + Phosphate [cytosol] + H+ [cytosol] + Ala-His [cytosol]
   Genes: AL022_RS01115 or AL022_RS01120 or AL022_RS01135

23. CO2 transporter via diffusion (rxn05467_c0)
   CO2 [extracellular space] ⇌ CO2 [cytosol]

24. sulfate transport in via proton symport (rxn05651_c0), EC 2.A.53.-.-
   Sulfate [extracellular space] + H+ [extracellular space] → Sulfate [cytosol] + H+ [cytosol]

25. Ammonia transport via diffusion (rxn05466_c0)
   NH3 [extracellular space] → NH3 [cytosol]

26. cobalt transport in/out via permease (no H+) (rxn10474_c0)
   Co2+ [extracellular space] → Co2+ [cytosol]

27. Glucose-6-phosphate transport via phosphate antiport (rxn05563_c0)
   2 Phosphate [extracellular space] + D-glucose-6-phosphate [cytosol] → 2 Phosphate [cytosol] + D-glucose-6-phosphate [extracellular space]

28. chlorideion transport out via diffusion (rxn10473_c0)
   Cl- [extracellular space] → Cl- [cytosol]

Genes: AL022_RS01115, AL022_RS01120, AL022_RS01135, AL022_RS03295, AL022_RS03300, AL022_RS00970, AL022_RS03305